Glycolysis / Gluconeogenesis in an organism or community that the file does not name
Subsystem of Bacteroides_SEED_model (zimmmermann-kogadeeva-group/GEMsembler), a genome-scale metabolic model of an organism or community that the file does not name. It holds 17 reactions and 24 genes.
The model file names no subsystems; reactions are grouped by the subsystem or pathway that their identifiers have in BiGG, VMH, KEGG or MetaCyc, so a group may be only a fragment of its pathway.

1. ATP oxaloacetate carboxy lyase transphosphorylatingphosphoenolpyruvate forming, EC 4.1.1.49
   ATP + Oxaloacetate → ADP + CO2 + Phosphoenolpyruvate  (cytosol_0)
   Genes: WP_005830728.1

2. ITP oxaloacetate carboxy lyase adding ITP phosphoenolpyruvate forming, EC 4.1.1.32
   Oxaloacetate + ITP ⇌ CO2 + Phosphoenolpyruvate + IDP  (cytosol_0)
   Genes: WP_005831384.1

3. ATP pyruvate 2 O phosphotransferase, EC 2.7.1.40
   ATP + Pyruvate ⇌ ADP + Phosphoenolpyruvate + H+  (cytosol_0)
   Genes: WP_005830765.1

4. 2 phospho D glycerate hydro lyase phosphoenolpyruvate forming, EC 4.2.1.11
   2-Phospho-D-glycerate ⇌ H2O + Phosphoenolpyruvate  (cytosol_0)
   Genes: WP_005826824.1 or WP_005831501.1

5. D-Glyceraldehyde-3-phosphate:NAD+ oxidoreductase(phosphorylating), EC 1.2.1.12, 1.2.1.59
   NAD + Phosphate + Glyceraldehyde3-phosphate ⇌ NADH + H+ + 1,3-Bisphospho-D-glycerate  (cytosol_0)
   Genes: WP_005835458.1

6. ATP:3-phospho-D-glycerate 1-phosphotransferase, EC 2.7.2.3
   ATP + 3-Phosphoglycerate ⇌ ADP + 1,3-Bisphospho-D-glycerate  (cytosol_0)
   Genes: WP_005826368.1

7. 3 phospho D glycerate 1 2 phosphomutase, EC 5.4.2.1, 5.4.2.4
   H+ + 1,3-Bisphospho-D-glycerate ⇌ DPG  (cytosol_0)
   Genes: WP_005830071.1

8. GTP oxaloacetate carboxy lyase adding GTPphosphoenolpyruvate forming, EC 4.1.1.32
   Oxaloacetate + GTP → CO2 + GDP + Phosphoenolpyruvate  (cytosol_0)
   Genes: WP_005831384.1

9. D glyceraldehyde 3 phosphate aldose ketose isomerase, EC 5.3.1.1
   Glyceraldehyde3-phosphate ⇌ Glycerone-phosphate  (cytosol_0)
   Genes: WP_005829974.1

10. D-Glucose-1-phosphate:D-glucose-1-phosphate 6-phosphotransferase, EC 2.7.1.41
   2 H+ + 2 Glucose-1-phosphate ⇌ D-Glucose + alpha-D-glucose-1,6-biphosphate  (cytosol_0)
   Genes: WP_005827441.1

11. D glucose 1 epimerase, EC 5.1.3.3
   D-Glucose ⇌ beta-D-Glucose  (cytosol_0)
   Genes: WP_034523370.1 or WP_005829232.1 or WP_005826133.1 or WP_008663672.1 or WP_005829656.1

12. ATP beta D glucose 6 phosphotransferase, EC 2.7.1.1, 2.7.1.2
   ATP + beta-D-Glucose ⇌ ADP + H+ + beta-D-Glucose 6-phosphate  (cytosol_0)
   Genes: WP_005823650.1

13. beta-D-Glucose 6-phosphate ketol-isomerase, EC 5.3.1.9
   beta-D-Glucose 6-phosphate ⇌ D-fructose-6-phosphate  (cytosol_0)
   Genes: WP_005827213.1

14. alpha-D-Glucose 6-phosphate ketol-isomerase, EC 5.1.3.15, 5.3.1.9
   D-glucose-6-phosphate ⇌ beta-D-Glucose 6-phosphate  (cytosol_0)
   Genes: WP_005827213.1

15. 2-Phospho-D-glycerate 2,3-phosphomutase, EC 5.4.2.1, 5.4.2.11, 5.4.2.12
   2-Phospho-D-glycerate ⇌ 3-Phosphoglycerate  (cytosol_0)
   Genes: (WP_005827407.1 or WP_005825796.1) or WP_005830427.1

16. pyruvate thiamin diphosphate acetaldehydetransferase decarboxylating, EC 1.2.4.1, 2.2.1.6, 4.1.1.1
   Pyruvate + TPP + H+ → CO2 + 2-Hydroxyethyl-ThPP  (cytosol_0)
   Genes: WP_005833135.1 and WP_034525523.1

17. alpha-D-Glucose 1-phosphate 1,6-phosphomutase, EC 5.4.2.2, 5.4.2.5
   Glucose-1-phosphate ⇌ D-glucose-6-phosphate  (cytosol_0)
   Genes: WP_005831188.1 or WP_008664065.1